AGORA2 Helicobacter pylori GAM83T: Respiration
Organism: Helicobacter pylori GAM83T
6 reactions and 6 genes.
Reactions are grouped by the subsystem they have in other AGORA2 strains.

reaction | equation | compartment | EC | gene rule | PMID
ATPS4pp: ATP synthase (four protons for one ATP), periplasmatic | ADP [cytoplasm] + 4 H+ [periplasm] + phosphate [cytoplasm] → ATP [cytoplasm] + H2O [cytoplasm] + 3 H+ [cytoplasm] | several | - | - | -
CYO1b: cytochrome-c oxidase (2 protons) | 2 Ferrocytochrome C + 2 H+ + 0.5 O2 → 2 Ferricytochrome c + H2O | cytoplasm | 1.9.3.1 | HMPREF1428_RS05920 or HMPREF1428_RS05915 or HMPREF1428_RS05910 or HMPREF1428_RS05905 | -
CYOmqpp: Cytochrome oxidase, proton pump (Menaquinol), periplasmatic | 4 H+ [cytoplasm] + Menaquinol 8 [cytoplasm] + 0.5 O2 [cytoplasm] → H2O [cytoplasm] + 4 H+ [periplasm] + Menaquinone 8 [cytoplasm] | several | - | - | -
FE2DH: Fe2 NAD oxidoreductase | 2 Fe2+ + H+ + NAD+ ⇌ 2 Fe3+ + NADH | cytoplasm | - | HMPREF1428_RS06375 | -
FLVRx: flavin reductase (NAD) | H+ + NADH + Riboflavin → NAD+ + Reduced riboflavin | cytoplasm | 1.5.1.36, 1.5.1.41 | HMPREF1428_RS03235 | -
NADH6pp: NADH dehydrogenase (ubiquinone-8 & 3.5 protons), periplasmatic | 4.5 H+ [cytoplasm] + NADH [cytoplasm] + Ubiquinone-8 [cytoplasm] → 3.5 H+ [periplasm] + NAD+ [cytoplasm] + Ubiquinol-8 [cytoplasm] | several | - | - | -